A KEGG organism pathway
Organism: Heterocephalus glaber (naked mole-rat) (Eukaryotes > Animals > Mammals > Rodents) (part 9 of 15)
Genes are placed on KEGG's reference pathway by orthology. The organism may not use every step.

[Further reactions]
* (9Z,12Z,15Z)-Octadecatrienoic acid <=> Phosphatidylcholine. Phosphatidylcholine + H2O <=> 2-Acyl-sn-glycero-3-phosphocholine + (9Z,12Z,15Z)-Octadecatrienoic acid (R07860, EC 3.1.1.32). Catalysed by HRAS-like suppressor 3: Pla2g16, 101713128.
* Phenylpyruvate <=> 2-Hydroxyphenylacetate. Phenylpyruvate + Oxygen <=> 2-Hydroxyphenylacetate + CO2 (R01372, EC 1.13.11.27). Catalysed by 4-hydroxyphenylpyruvate dioxygenase: Hpd.
* Phenylpyruvate <=> 2-Hydroxy-3-phenylpropenoate (R01378, EC 5.3.2.1). Catalysed by phenylpyruvate tautomerase: Mif (101725992).
* L-Phenylalanine <=> Phenylpyruvate. L-Phenylalanine + H2O + Oxygen <=> Phenylpyruvate + Ammonia + Hydrogen peroxide (R00689, EC 1.4.3.2). Catalysed by L-amino-acid oxidase: Il4i1.
* Phenylacetic acid <=> Phenylacetaldehyde. Phenylacetaldehyde + NAD+ + H2O <=> Phenylacetic acid + NADH + H+ (R02536, EC 1.2.1.5). Catalysed by aldehyde dehydrogenase (NAD(P)+): Aldh3a1, Aldh3b1, Aldh3b2.
* Phenylacetic acid <=> Phenylacetaldehyde. Phenylacetaldehyde + NADP+ + H2O <=> Phenylacetic acid + NADPH + H+ (R02537, EC 1.2.1.5). Catalysed by aldehyde dehydrogenase (NAD(P)+): Aldh3a1, Aldh3b1, Aldh3b2.
* 3-Fumarylpyruvate <=> Fumarate + Pyruvate. 3-Fumarylpyruvate + H2O <=> Fumarate + Pyruvate (R01085, EC 3.7.1.5). Catalysed by acylpyruvate hydrolase: Fahd1 (101726287).
* Gentisate aldehyde <=> 2,5-Dihydroxybenzoate. 2,5-Dihydroxybenzoate + Hydrogen peroxide <=> Gentisate aldehyde + Oxygen + H2O (R02657, EC 1.2.3.1). Catalysed by aldehyde oxidase: LOC101710340, Aox4, Aox1.
* L-Phenylalanine <=> Phenethylamine. L-Phenylalanine <=> Phenethylamine + CO2 (R00699, EC 4.1.1.28). Catalysed by aromatic-L-amino-acid/L-tryptophan decarboxylase: Ddc.
* L-Phenylalanine <=> L-Tyrosine. Tetrahydrobiopterin + L-Phenylalanine + Oxygen <=> Dihydrobiopterin + L-Tyrosine + H2O (R01795, EC 1.14.16.1). Catalysed by phenylalanine-4-hydroxylase: Pah (101705870).
* L-Tyrosine + 3,4-Dihydroxy-L-phenylalanine <=> Dopaquinone. 3,4-Dihydroxy-L-phenylalanine + L-Tyrosine + Oxygen <=> Dopaquinone + 3,4-Dihydroxy-L-phenylalanine + H2O (R02078, EC 1.14.18.1). Catalysed by tyrosinase: Tyr.
* 3-(4-Hydroxyphenyl)pyruvate <=> 2-Hydroxy-3-(4-hydroxyphenyl)propenoate (R03342, EC 5.3.2.1). Catalysed by phenylpyruvate tautomerase: Mif.
* 4-Hydroxyphenylacetaldehyde <=> 4-Hydroxyphenylacetate. 4-Hydroxyphenylacetaldehyde + NAD+ + H2O <=> 4-Hydroxyphenylacetate + NADH + H+ (R02695, EC 1.2.1.5). Catalysed by aldehyde dehydrogenase (NAD(P)+): Aldh3a1, Aldh3b1, Aldh3b2.
* 4-Hydroxyphenylacetaldehyde <=> 4-Hydroxyphenylacetate. 4-Hydroxyphenylacetaldehyde + NADP+ + H2O <=> 4-Hydroxyphenylacetate + NADPH + H+ (R02697, EC 1.2.1.5). Catalysed by aldehyde dehydrogenase (NAD(P)+): Aldh3a1, Aldh3b1, Aldh3b2.
* Mandelonitrile <=> Prunasin. Prunasin + H2O <=> Mandelonitrile + D-Glucose (R02558, EC 3.2.1.21). Catalysed by beta-glucosidase: Gba3 (101704669).
* Prunasin <=> Amygdalin. Prunasin + D-Glucose <=> Amygdalin + H2O (R02985, EC 3.2.1.21). Catalysed by beta-glucosidase: Gba3.
* Quercetin <=> Isoquercitrin. Isoquercitrin + H2O <=> Quercetin + beta-D-Glucose (R13065, EC 3.2.1.21). Catalysed by beta-glucosidase: Gba3.
* 4-Coumaryl alcohol <=> p-Hydroxyphenyl lignin (R04007, EC 1.11.1.7). Catalysed by peroxiredoxin 6: Prdx6 (101696758).
* Coniferyl alcohol <=> Guaiacyl lignin (R02596, EC 1.11.1.7). Catalysed by peroxiredoxin 6: Prdx6.
* Sinapyl alcohol <=> Syringyl lignin (R03919, EC 1.11.1.7). Catalysed by peroxiredoxin 6: Prdx6.
* cis-Aconitate <=> Itaconate. cis-Aconitate <=> Itaconate + CO2 (R02243, EC 4.1.1.6). Catalysed by aconitate decarboxylase: Acod1 (101714481).
* Citrate <=> beta-Citryl-L-glutamate. ATP + Citrate + L-Glutamate <=> ADP + Orthophosphate + beta-Citryl-L-glutamate (R10677, EC 6.3.1.17). Catalysed by beta-citrylglutamate/N-acetylaspartylglutamate synthase: Rimklb (101706744).
* 3-Phospho-D-glyceroyl phosphate <=> 2,3-Bisphospho-D-glycerate (R01662, EC 5.4.2.4). Catalysed by bisphosphoglycerate/phosphoglycerate mutase: Bpgm.
* 2,3-Bisphospho-D-glycerate <=> 3-Phospho-D-glycerate. 2,3-Bisphospho-D-glycerate + Protein histidine <=> 3-Phospho-D-glycerate + Protein N(tau)-phospho-L-histidine (R01516, EC 5.4.2.11). Catalysed by bisphosphoglycerate/phosphoglycerate mutase: Bpgm.
* 2,3-Bisphospho-D-glycerate <=> 2-Phospho-D-glycerate. 2,3-Bisphospho-D-glycerate + H2O <=> 2-Phospho-D-glycerate + Orthophosphate (R09532, EC 3.1.3.80). Catalysed by multiple inositol-polyphosphate phosphatase / 2,3-bisphosphoglycerate 3-phosphatase: Minpp1 (101711589).
* D-Ribulose 5-phosphate <=> D-Ribulose. ATP + D-Ribulose <=> ADP + D-Ribulose 5-phosphate (R01526, EC 2.7.1.47). Catalysed by D-ribulokinase: Fggy (101720549).
* GTP <=> GMP. GTP + H2O <=> GMP + Diphosphate (R00426, EC 3.6.1.9). Catalysed by ectonucleotide pyrophosphatase/phosphodiesterase family member 1/3: Enpp3, Enpp1.
* GMP <=> GDP. GDP + H2O <=> GMP + Orthophosphate (R00328, EC 3.6.1.5, 3.6.1.6). Catalysed by apyrase: Entpd3, Entpd8, Entpd1; ectonucleoside triphosphate diphosphohydrolase 5/6: Entpd5 (101703881), Entpd6 (101717001); soluble calcium-activated nucleotidase 1: Cant1 (101708374); ectonucleoside triphosphate diphosphohydrolase 4: Entpd4 (101700645).
* GDP <=> GTP. GTP + H2O <=> GDP + Orthophosphate (R00335, EC 3.6.1.5). Catalysed by apyrase: Entpd3, Entpd8, Entpd1.
* Guanosine 3'-diphosphate 5'-triphosphate <=> Guanosine 3',5'-bis(diphosphate). Guanosine 3'-diphosphate 5'-triphosphate + H2O <=> Guanosine 3',5'-bis(diphosphate) + Orthophosphate (R03409, EC 3.6.1.11). Catalysed by exopolyphosphatase: Prune1 (101712283).
* Guanosine 3',5'-bis(diphosphate) <=> GDP. Guanosine 3',5'-bis(diphosphate) + H2O <=> GDP + Diphosphate (R00336, EC 3.1.7.2). Catalysed by guanosine-3',5'-bis(diphosphate) 3'-pyrophosphohydrolase: Hddc3 (101716057).
* GDP <=> GTP. GTP + Pyruvate <=> GDP + Phosphoenolpyruvate (R00430, EC 2.7.1.40). Catalysed by pyruvate kinase: Pkm; pyruvate kinase isozymes R/L: Pklr.
* GTP <=> 3',5'-Cyclic GMP. GTP <=> 3',5'-Cyclic GMP + Diphosphate (R00434, EC 4.6.1.1, 4.6.1.2). Catalysed by adenylate cyclase 1: Adcy1 (101711366); adenylate cyclase 2: Adcy2 (101718304); adenylate cyclase 3: Adcy3 (101713887); adenylate cyclase 4: Adcy4 (101719464); adenylate cyclase 5: Adcy5 (101702436); adenylate cyclase 6: Adcy6 (101698189); adenylate cyclase 7: Adcy7 (101712483); adenylate cyclase 8: Adcy8 (101698293); adenylate cyclase 9: Adcy9 (101714605); adenylate cyclase 10: Adcy10 (101725888); guanylate cyclase soluble subunit alpha: Gucy1a2 (101702803), Gucy1a1 (101712487); guanylate cyclase soluble subunit beta: Gucy1b1 (101724888), 101726611; heat-stable enterotoxin receptor: Gucy2c (101720874); guanylate cyclase 2D/E: Gucy2d (101697777), LOC101717731 (101717731); guanylate cyclase 2F: Gucy2f (101707903); atrial natriuretic peptide receptor 1: Npr1 (101714641); atrial natriuretic peptide receptor 2: Npr2 (101712380); guanylate cyclase 2G: LOC101713282 (101713282).
* 3',5'-Cyclic GMP <=> GMP. 3',5'-Cyclic GMP + H2O <=> GMP (R01234, EC 3.1.4.17, 3.1.4.35). Catalysed by rod cGMP-specific 3',5'-cyclic phosphodiesterase subunit alpha: Pde6a (101718823); cGMP-inhibited 3',5'-cyclic phosphodiesterase B: Pde3b (101724440); dual 3',5'-cyclic-AMP and -GMP phosphodiesterase 11: Pde11a (101700959); calcium/calmodulin-dependent 3',5'-cyclic nucleotide phosphodiesterase: Pde1a (101712147), Pde1c (101717015), Pde1b (101718122); rod cGMP-specific 3',5'-cyclic phosphodiesterase subunit beta: Pde6b (101705017); cone cGMP-specific 3',5'-cyclic phosphodiesterase subunit alpha': Pde6c (101702814); retinal rod rhodopsin-sensitive cGMP 3',5'-cyclic phosphodiesterase subunit delta: Pde6d (101702746); retinal rod rhodopsin-sensitive cGMP 3',5'-cyclic phosphodiesterase subunit gamma: Pde6g (101705352); retinal cone rhodopsin-sensitive cGMP 3',5'-cyclic phosphodiesterase subunit gamma: Pde6h (101717519); high affinity cGMP-specific 3',5'-cyclic phosphodiesterase 9: Pde9a (101707431); cGMP-specific 3',5'-cyclic phosphodiesterase: Pde5a (101696421); cGMP-dependent 3',5'-cyclic phosphodiesterase: Pde2a (101696343); cAMP and cAMP-inhibited cGMP 3',5'-cyclic phosphodiesterase 10: Pde10a (101711466); cGMP-inhibited 3',5'-cyclic phosphodiesterase A: Pde3a (101704787).
* Guanine <=> GMP. GMP + Diphosphate <=> Guanine + 5-Phospho-alpha-D-ribose 1-diphosphate (R01229, EC 2.4.2.8). Catalysed by hypoxanthine phosphoribosyltransferase: Hprt1 (101714108).
* Xanthine <=> Xanthosine 5'-phosphate. Xanthosine 5'-phosphate + Diphosphate <=> Xanthine + 5-Phospho-alpha-D-ribose 1-diphosphate (R02142, EC 2.4.2.8). Catalysed by hypoxanthine phosphoribosyltransferase: Hprt1.
* Xanthosine 5'-phosphate <=> Xanthosine. Xanthosine 5'-phosphate + H2O <=> Xanthosine + Orthophosphate (R02719, EC 3.1.3.5). Catalysed by 5'-nucleotidase: Nt5c2, Nt5m, Nt5c, Nt5c1a, Nt5c1b, Nt5dc4; 5'-nucleotidase: Nt5e.
* Xanthosine <=> Xanthine. Xanthosine + Orthophosphate <=> Xanthine + alpha-D-Ribose 1-phosphate (R02297, EC 2.4.2.1). Catalysed by purine-nucleoside phosphorylase: Pnp.
* 1,7-Dimethylxanthine <=> 1,7-Dimethyluric acid. 1,7-Dimethylxanthine + Oxygen + H2O <=> 1,7-Dimethyluric acid + Hydrogen peroxide (R07977, EC 1.17.3.2). Catalysed by xanthine dehydrogenase/oxidase: Xdh.
* dGTP <=> dGMP. dGTP + H2O <=> dGMP + Diphosphate (R01855, EC 3.6.1.-). Catalysed by XTP/dITP diphosphohydrolase: Itpa (101724609).
* Deoxyguanosine <=> dGMP. ATP + Deoxyguanosine <=> ADP + dGMP (R01967, EC 2.7.1.113). Catalysed by deoxycitidine/deoxyadenosine/deoxyguanosine kinase: Dck (101722212); deoxyguanosine kinase: Dguok (101709356).
* Deoxyguanosine <=> dGMP. dGMP + H2O <=> Deoxyguanosine + Orthophosphate (R01968, EC 3.1.3.5, 3.1.3.89). Catalysed by 5'-nucleotidase: Nt5c2, Nt5m, Nt5c, Nt5c1a, Nt5c1b, Nt5dc4; 5'-deoxynucleotidase: Hddc2 (101717485); 5'-nucleotidase: Nt5e.
* Deoxyguanosine <=> Guanine. Deoxyguanosine + Orthophosphate <=> Guanine + 2-Deoxy-D-ribose 1-phosphate (R01969, EC 2.4.2.1). Catalysed by purine-nucleoside phosphorylase: Pnp.
* Dihydrofolate <=> Folate. Dihydrofolate + NAD+ <=> Folate + NADH + H+ (R02235, EC 1.5.1.3). Catalysed by dihydrofolate reductase: Dhfr.
* Folate <=> Tetrahydrofolate. Tetrahydrofolate + 2 NAD+ <=> Folate + 2 NADH + 2 H+ (R00937, EC 1.5.1.3). Catalysed by dihydrofolate reductase: Dhfr.
* Tetrahydrofolate <=> 10-Formyltetrahydrofolate. 10-Formyltetrahydrofolate + NADP+ + H2O <=> Tetrahydrofolate + CO2 + NADPH + H+ (R00941, EC 1.5.1.6). Catalysed by formyltetrahydrofolate dehydrogenase: Aldh1l2 (101697075), Aldh1l1 (101709289).
* 5,10-Methylenetetrahydrofolate <=> 5-Methyltetrahydrofolate. 5-Methyltetrahydrofolate + NADP+ <=> 5,10-Methylenetetrahydrofolate + NADPH + H+ (R01224, EC 1.5.1.53). Catalysed by methylenetetrahydrofolate reductase (NADPH): Mthfr (101719335).
* Tetrahydrofolate <=> Folinic acid. Folinic acid + L-Glutamate <=> Tetrahydrofolate + N-Formyl-L-glutamate (R03189, EC 2.1.2.5). Catalysed by glutamate formiminotransferase / formiminotetrahydrofolate cyclodeaminase: Ftcd.
* Folinic acid <=> 5,10-Methenyltetrahydrofolate. ATP + Folinic acid + H+ <=> ADP + Orthophosphate + 5,10-Methenyltetrahydrofolate (R02301, EC 6.3.3.2). Catalysed by 5-formyltetrahydrofolate cyclo-ligase: Mthfs (101702108).
* 5,10-Methenyltetrahydrofolate <=> 5-Formiminotetrahydrofolate. 5-Formiminotetrahydrofolate + H+ <=> 5,10-Methenyltetrahydrofolate + Ammonia (R02302, EC 4.3.1.4). Catalysed by glutamate formiminotransferase / formiminotetrahydrofolate cyclodeaminase: Ftcd.
* Tetrahydrofolate <=> 10-Formyltetrahydrofolate. L-Methionyl-tRNA + 10-Formyltetrahydrofolate <=> Tetrahydrofolate + N-Formylmethionyl-tRNA (R03940, EC 2.1.2.9). Catalysed by methionyl-tRNA formyltransferase: Mtfmt (101696303).
* Tetrahydrofolate <=> 5,10-Methenyltetrahydrofolate. 5'-Phosphoribosylglycinamide + 5,10-Methenyltetrahydrofolate + H2O <=> 5'-Phosphoribosyl-N-formylglycinamide + Tetrahydrofolate (R04326, EC 2.1.2.2). Catalysed by phosphoribosylamine--glycine ligase / phosphoribosylglycinamide formyltransferase / phosphoribosylformylglycinamidine cyclo-ligase: Gart.
* Folate <=> Tetrahydrofolate. Tetrahydrofolate + 2 NADP+ <=> Folate + 2 NADPH + 2 H+ (R00940, EC 1.5.1.3). Catalysed by dihydrofolate reductase: Dhfr.
* Dihydrofolate <=> Folate. Dihydrofolate + NADP+ <=> Folate + NADPH + H+ (R02236, EC 1.5.1.3). Catalysed by dihydrofolate reductase: Dhfr.
* L-Methionine <=> 4-Methylthio-2-oxobutanoic acid. L-Methionine + H2O + Oxygen <=> 4-Methylthio-2-oxobutanoic acid + Ammonia + Hydrogen peroxide (R00648, EC 1.4.3.2). Catalysed by L-amino-acid oxidase: Il4i1.
* Methanethiol <=> Hydrogen sulfide. Methanethiol + Oxygen + H2O <=> Hydrogen sulfide + Formaldehyde + Hydrogen peroxide (R01851, EC 1.8.3.4). Catalysed by methanethiol oxidase: Selenbp1 (101697637).
* Thiosulfate <=> Sulfite. Thiosulfate + Cyanide ion <=> Sulfite + Thiocyanate (R01931, EC 2.8.1.1). Catalysed by thiosulfate/3-mercaptopyruvate sulfurtransferase: Mpst, Tst.
* ADP <=> AMP. ADP + H2O <=> AMP + Orthophosphate (R00122, EC 3.6.1.5). Catalysed by apyrase: Entpd3, Entpd8, Entpd1.
* AMP <=> Adenosine. ATP + Adenosine <=> ADP + AMP (R00185, EC 2.7.1.20). Catalysed by adenosine kinase: Adk (101719125).
* Adenosine <=> Adenine. Adenosine + Orthophosphate <=> Adenine + alpha-D-Ribose 1-phosphate (R01561, EC 2.4.2.1). Catalysed by purine-nucleoside phosphorylase: Pnp; purine-nucleoside/S-methyl-5'-thioadenosine phosphorylase / adenosine deaminase: Lacc1.
* AMP <=> Adenine. AMP + Diphosphate <=> Adenine + 5-Phospho-alpha-D-ribose 1-diphosphate (R00190, EC 2.4.2.7). Catalysed by adenine phosphoribosyltransferase: Aprt (101713665).
* P1,P4-Bis(5'-adenosyl)tetraphosphate <=> ATP. P1,P4-Bis(5'-adenosyl)tetraphosphate + H2O <=> ATP + AMP (R00184, EC 3.6.1.17). Catalysed by bis(5'-nucleosidyl)-tetraphosphatase: Nudt2 (101699878).
* ATP <=> AMP. ATP + H2O <=> AMP + Diphosphate (R00087, EC 3.6.1.9). Catalysed by ectonucleotide pyrophosphatase/phosphodiesterase family member 1/3: Enpp3, Enpp1.
* ATP <=> 3',5'-Cyclic AMP. ATP <=> 3',5'-Cyclic AMP + Diphosphate (R00089, EC 4.6.1.1). Catalysed by adenylate cyclase 1: Adcy1; adenylate cyclase 2: Adcy2; adenylate cyclase 3: Adcy3; adenylate cyclase 4: Adcy4; adenylate cyclase 5: Adcy5; adenylate cyclase 6: Adcy6; adenylate cyclase 7: Adcy7; adenylate cyclase 8: Adcy8; adenylate cyclase 9: Adcy9; adenylate cyclase 10: Adcy10.
* 3',5'-Cyclic AMP <=> AMP. 3',5'-Cyclic AMP + H2O <=> AMP (R00191, EC 3.1.4.17, 3.1.4.53). Catalysed by cAMP-specific phosphodiesterase 4: Pde4c (101703048), Pde4b (101703441), 101715566, Pde4a (101717168); cGMP-inhibited 3',5'-cyclic phosphodiesterase B: Pde3b; dual 3',5'-cyclic-AMP and -GMP phosphodiesterase 11: Pde11a; calcium/calmodulin-dependent 3',5'-cyclic nucleotide phosphodiesterase: Pde1a, Pde1c, Pde1b; cGMP-dependent 3',5'-cyclic phosphodiesterase: Pde2a; high affinity cAMP-specific 3',5'-cyclic phosphodiesterase 7: Pde7b (101716394), Pde7a (101719453); high affinity cAMP-specific and IBMX-insensitive 3',5'-cyclic phosphodiesterase 8: Pde8a (101697131), Pde8b (101712263); cAMP and cAMP-inhibited cGMP 3',5'-cyclic phosphodiesterase 10: Pde10a; cGMP-inhibited 3',5'-cyclic phosphodiesterase A: Pde3a.
* dATP <=> dADP. dATP + Pyruvate <=> dADP + Phosphoenolpyruvate (R01138, EC 2.7.1.40). Catalysed by pyruvate kinase: Pkm; pyruvate kinase isozymes R/L: Pklr.
* dADP <=> dAMP. ATP + dAMP <=> ADP + dADP (R01547, EC 2.7.4.3). Catalysed by adenylate kinase: Ak2, Ak8, Ak5, Ak4, Ak7, Ak1; adenylate kinase: 101698558, 101702543, 101702578, Ak6, 106007688, 106010804; adenylate/nucleoside-diphosphate kinase: Ak9.
* dAMP <=> Deoxyadenosine. dAMP + H2O <=> Deoxyadenosine + Orthophosphate (R02088, EC 3.1.3.5, 3.1.3.89). Catalysed by 5'-nucleotidase: Nt5c2, Nt5m, Nt5c, Nt5c1a, Nt5c1b, Nt5dc4; 5'-deoxynucleotidase: Hddc2; 5'-nucleotidase: Nt5e.
* Deoxyadenosine <=> Deoxyinosine. Deoxyadenosine + H2O <=> Deoxyinosine + Ammonia (R02556, EC 3.5.4.4). Catalysed by adenosine deaminase: Ada; adenosine deaminase CECR1: Ada2.
* Deoxyadenosine <=> Adenine. Deoxyadenosine + Orthophosphate <=> Adenine + 2-Deoxy-D-ribose 1-phosphate (R02557, EC 2.4.2.1). Catalysed by purine-nucleoside phosphorylase: Pnp.
* dAMP <=> Deoxyadenosine. ATP + Deoxyadenosine <=> ADP + dAMP (R02089, EC 2.7.1.76). Catalysed by deoxycitidine/deoxyadenosine/deoxyguanosine kinase: Dck.
* Sulfite <=> Sulfate. Sulfite + Oxygen + H2O <=> Sulfate + Hydrogen peroxide (R00533, EC 1.8.3.1). Catalysed by sulfite oxidase: Suox (101723542).
* Hydrogen sulfide <=> S-Sulfanylglutathione. Hydrogen sulfide + Glutathione + Quinone <=> S-Sulfanylglutathione + Hydroquinone (R11929, EC 1.8.5.8). Catalysed by eukaryotic sulfide quinone oxidoreductase: Sqor (101725445).
* S-Sulfanylglutathione <=> Sulfite. S-Sulfanylglutathione + Oxygen + H2O <=> Glutathione + Sulfite (R08678, EC 1.13.11.18). Catalysed by sulfur dioxygenase: Ethe1 (101700567).
* Cob(I)yrinate a,c diamide <=> Adenosyl cobyrinate a,c diamide. Cob(I)yrinate a,c diamide + ATP <=> Adenosyl cobyrinate a,c diamide + Triphosphate (R05220, EC 2.5.1.17). Catalysed by cob(I)alamin adenosyltransferase: Mmab.
* 1-(5'-Phosphoribosyl)-5-amino-4-imidazolecarboxamide <=> 5-Amino-4-imidazolecarboxyamide. 1-(5'-Phosphoribosyl)-5-amino-4-imidazolecarboxamide + Diphosphate <=> 5-Amino-4-imidazolecarboxyamide + 5-Phospho-alpha-D-ribose 1-diphosphate (R04378, EC 2.4.2.7). Catalysed by adenine phosphoribosyltransferase: Aprt.
* Hypoxanthine <=> Deoxyinosine. Deoxyinosine + Orthophosphate <=> Hypoxanthine + 2-Deoxy-D-ribose 1-phosphate (R02748, EC 2.4.2.1). Catalysed by purine-nucleoside phosphorylase: Pnp.
* IMP <=> Hypoxanthine. IMP + Diphosphate <=> Hypoxanthine + 5-Phospho-alpha-D-ribose 1-diphosphate (R01132, EC 2.4.2.8). Catalysed by hypoxanthine phosphoribosyltransferase: Hprt1.
* IMP <=> GMP. IMP + Ammonia + NADP+ <=> GMP + NADPH + H+ (R01134, EC 1.7.1.7). Catalysed by GMP reductase: Gmpr2 (101698819), Gmpr (101712019).
* Dimethylallyl diphosphate <=> tRNA containing 6-isopentenyladenosine. Dimethylallyl diphosphate + tRNA adenine <=> Diphosphate + tRNA containing 6-isopentenyladenosine (R01122, EC 2.5.1.75). Catalysed by tRNA dimethylallyltransferase: Trit1 (101715105).
* 3-Methyl-2-oxobutanoic acid <=> [Dihydrolipoyllysine-residue (2-methylpropanoyl)transferase] S-(2-methylpropanoyl)dihydrolipoyllysine. 3-Methyl-2-oxobutanoic acid + Enzyme N6-(lipoyl)lysine <=> [Dihydrolipoyllysine-residue (2-methylpropanoyl)transferase] S-(2-methylpropanoyl)dihydrolipoyllysine + CO2 (R01701, EC 1.2.4.4). Catalysed by 2-oxoisovalerate dehydrogenase E1 component subunit alpha: Bckdha; 2-oxoisovalerate dehydrogenase E1 component subunit beta: Bckdhb.
* 2-Oxobutanoate <=> 2-(alpha-Hydroxypropyl)thiamine diphosphate. 2-Oxobutanoate + Thiamin diphosphate <=> 2-(alpha-Hydroxypropyl)thiamine diphosphate + CO2 (R10996, EC 1.2.4.4). Catalysed by 2-oxoisovalerate dehydrogenase E1 component subunit alpha: Bckdha; 2-oxoisovalerate dehydrogenase E1 component subunit beta: Bckdhb.
* 2-(alpha-Hydroxypropyl)thiamine diphosphate <=> Enzyme N6-(S-propyldihydrolipoyl)lysine. 2-(alpha-Hydroxypropyl)thiamine diphosphate + Enzyme N6-(lipoyl)lysine <=> Enzyme N6-(S-propyldihydrolipoyl)lysine + Thiamin diphosphate (R10997, EC 1.2.4.4). Catalysed by 2-oxoisovalerate dehydrogenase E1 component subunit alpha: Bckdha; 2-oxoisovalerate dehydrogenase E1 component subunit beta: Bckdhb.
* (S)-3-Methyl-2-oxopentanoic acid <=> [Dihydrolipoyllysine-residue (2-methylpropanoyl)transferase] S-(2-methylbutanoyl)dihydrolipoyllysine. (S)-3-Methyl-2-oxopentanoic acid + Enzyme N6-(lipoyl)lysine <=> [Dihydrolipoyllysine-residue (2-methylpropanoyl)transferase] S-(2-methylbutanoyl)dihydrolipoyllysine + CO2 (R04225, EC 1.2.4.4). Catalysed by 2-oxoisovalerate dehydrogenase E1 component subunit alpha: Bckdha; 2-oxoisovalerate dehydrogenase E1 component subunit beta: Bckdhb.
* (S)-2-Methylbutanoyl-CoA <=> [Dihydrolipoyllysine-residue (2-methylpropanoyl)transferase] S-(2-methylbutanoyl)dihydrolipoyllysine. (S)-2-Methylbutanoyl-CoA + Enzyme N6-(dihydrolipoyl)lysine <=> CoA + [Dihydrolipoyllysine-residue (2-methylpropanoyl)transferase] S-(2-methylbutanoyl)dihydrolipoyllysine (R03174, EC 2.3.1.168). Catalysed by 2-oxoisovalerate dehydrogenase E2 component (dihydrolipoyl transacylase): Dbt.
* D-Fructose <=> D-Fructose 6-phosphate. ATP + D-Fructose <=> ADP + D-Fructose 6-phosphate (R00760, EC 2.7.1.1). Catalysed by hexokinase: Hk3, Hkdc1, Hk1, Hk2.
* D-Fructose <=> D-Fructose 1-phosphate. ATP + D-Fructose <=> ADP + D-Fructose 1-phosphate (R00866, EC 2.7.1.3). Catalysed by ketohexokinase: Khk (101705832).
* D-Fructose 1-phosphate <=> Glycerone phosphate. D-Fructose 1-phosphate <=> Glycerone phosphate + D-Glyceraldehyde (R02568, EC 4.1.2.13). Catalysed by fructose-bisphosphate aldolase, class I: Aldoa, Aldoc, Aldob.
* alpha-D-Glucose <=> beta-D-Glucose (R01602, EC 5.1.3.3). Catalysed by aldose 1-epimerase: Galm.
* beta-D-Glucose <=> beta-D-Glucose 6-phosphate. ATP + beta-D-Glucose <=> ADP + beta-D-Glucose 6-phosphate (R01600, EC 2.7.1.1, 2.7.1.2). Catalysed by hexokinase: Hk3, Hkdc1, Hk1, Hk2; glucokinase: Gck.
* beta-D-Glucose <=> beta-D-Glucose 6-phosphate. beta-D-Glucose + ADP <=> beta-D-Glucose 6-phosphate + AMP (R09086, EC 2.7.1.147). Catalysed by ADP-dependent glucokinase: Adpgk.
* alpha-D-Glucose <=> Dextrin. Dextrin + H2O <=> D-Glucose + Dextrin (R01791, EC 3.2.1.10, 3.2.1.3). Catalysed by sucrase-isomaltase: Si (101711933); maltase-glucoamylase: Mgam (101711183), Mgam2 (101711548).
* alpha-D-Glucose 6-phosphate <=> alpha-D-Glucose. alpha-D-Glucose 6-phosphate + H2O <=> alpha-D-Glucose + Orthophosphate (R01788, EC 3.1.3.9). Catalysed by glucose-6-phosphatase: G6pc1 (101708598), G6pc2 (101715644), G6pc3 (101723886).
* (Man)1 (Ser/Thr)1 <=> (GlcNAc)1 (Man)1 (Ser/Thr)1. UDP-N-acetyl-D-glucosamine + G13027 <=> UDP + G13026 (R07619, EC 2.4.1.-). Catalysed by beta-1,2-N-acetylglucosaminyltransferase: Pomgnt1 (101720446).
* (GlcNAc)1 (Man)1 (Ser/Thr)1 <=> (GlcNAc)2 (Man)1 (Ser/Thr)1. UDP-N-acetyl-D-glucosamine + G13026 <=> UDP + G13028 (R07621, EC 2.4.1.-). Catalysed by mannosyl alpha-1,6-glycoprotein beta-1,6-N-acetyl-glucosaminyltransferase, isozyme B: Mgat5b.
* CTP <=> CMP. CTP + H2O <=> CMP + Diphosphate (R00515, EC 3.6.1.9, 3.6.1.-). Catalysed by ectonucleotide pyrophosphatase/phosphodiesterase family member 1/3: Enpp3, Enpp1; putative bifunctional nucleoside triphosphate pyrophosphatase / methyltransferase: Asmtl (101704436).
* CMP <=> Cytidine. CMP + H2O <=> Cytidine + Orthophosphate (R00511, EC 3.1.3.5, 3.1.3.91). Catalysed by 5'-nucleotidase: Nt5c2, Nt5m, Nt5c, Nt5c1a, Nt5c1b, Nt5dc4; 5'-nucleotidase: Nt5e; 7-methylguanosine nucleotidase: Nt5c3a (101716631), Nt5c3b (101725218).
* Cytidine <=> Uridine. Cytidine + H2O <=> Uridine + Ammonia (R01878, EC 3.5.4.5). Catalysed by cytidine deaminase: Cda (101715225).
* Malonate <=> Malonyl-CoA. ATP + Malonate + CoA <=> AMP + Diphosphate + Malonyl-CoA (R12300, EC 6.2.1.76, 6.2.1.-). Catalysed by malonyl-CoA/methylmalonyl-CoA synthetase: Acsf3.
* CMP <=> Cytidine. ATP + Cytidine <=> ADP + CMP (R00513, EC 2.7.1.48). Catalysed by uridine kinase: Uckl1 (101701682), Uck2 (101718657), Uck1 (101720074).
* CMP <=> Cytidine. UTP + Cytidine <=> UDP + CMP (R00516). Catalysed by uridine kinase: Uckl1, Uck2, Uck1.
* CMP <=> Cytidine. GTP + Cytidine <=> GDP + CMP (R00517, EC 2.7.1.48). Catalysed by uridine kinase: Uckl1, Uck2, Uck1.
* CMP <=> Cytidine. dATP + Cytidine <=> dADP + CMP (R01548). Catalysed by uridine kinase: Uckl1, Uck2, Uck1.
* CMP <=> Cytidine. dGTP + Cytidine <=> dGDP + CMP (R02091). Catalysed by uridine kinase: Uckl1, Uck2, Uck1.
* CMP <=> Cytidine. dCTP + Cytidine <=> dCDP + CMP (R02371). Catalysed by uridine kinase: Uckl1, Uck2, Uck1.
* CMP <=> Cytidine. dUTP + Cytidine <=> dUDP + CMP (R02372). Catalysed by uridine kinase: Uckl1, Uck2, Uck1.
* CTP <=> CDP. CTP + H2O <=> CDP + Orthophosphate (R00569, EC 3.6.1.5). Catalysed by apyrase: Entpd3, Entpd8, Entpd1.
* CDP <=> CMP. ATP + CMP <=> ADP + CDP (R00512, EC 2.7.4.14). Catalysed by UMP-CMP kinase: Cmpk1; UMP-CMP kinase 2, mitochondrial: Cmpk2.
* CDP <=> CMP. CDP + H2O <=> CMP + Orthophosphate (R00514, EC 3.6.1.5). Catalysed by apyrase: Entpd3, Entpd8, Entpd1.
* UTP <=> UDP. UTP + H2O <=> UDP + Orthophosphate (R00159, EC 3.6.1.5). Catalysed by apyrase: Entpd3, Entpd8, Entpd1.
* dUDP <=> dUMP. ATP + dUMP <=> ADP + dUDP (R02098, EC 2.7.4.9). Catalysed by dTMP kinase: Dtymk.
* dUMP <=> dCMP. dCMP + H2O <=> dUMP + Ammonia (R01663, EC 3.5.4.12). Catalysed by dCMP deaminase: Dctd (101725426).
* L-Lysine + Biotin <=> Biocytin. Biocytin + H2O <=> Biotin + L-Lysine (R01077, EC 3.5.1.12). Catalysed by biotinidase: Btd (101716226).
* D-Proline <=> 1-Pyrroline-2-carboxylate. D-Proline + Oxygen <=> 1-Pyrroline-2-carboxylate + Hydrogen peroxide (R02894, EC 1.4.3.3). Catalysed by D-amino-acid oxidase: Dao.
* Cadaverine <=> 5-Aminopentanal. Cadaverine + H2O + Oxygen <=> 5-Aminopentanal + Ammonia + Hydrogen peroxide (R06740, EC 1.4.3.21). Catalysed by primary-amine oxidase: Aoc3 (101709673), 101721663.
* (S)-2,3,4,5-Tetrahydropyridine-2-carboxylate <=> L-Pipecolate. L-Pipecolate + Oxygen <=> (S)-2,3,4,5-Tetrahydropyridine-2-carboxylate + Hydrogen peroxide (R02204, EC 1.5.3.7). Catalysed by sarcosine oxidase / L-pipecolate oxidase: Pipox.
* L-Serine <=> D-Serine (R00589, EC 5.1.1.18). Catalysed by serine racemase: Srr (101701179).
* L-Serine <=> Dehydroalanine. L-Serine <=> Dehydroalanine + H2O (R00590, EC 4.3.1.17). Catalysed by L-serine/L-threonine ammonia-lyase: Sds, Sdsl.
* L-Serine <=> L-Cysteine. L-Serine + Hydrogen sulfide <=> L-Cysteine + H2O (R00891, EC 4.2.1.22). Catalysed by cystathionine beta-synthase: Cbs.
* L-Serine <=> 5,10-Methylenetetrahydromethanopterin. L-Serine + 5,6,7,8-Tetrahydromethanopterin <=> 5,10-Methylenetetrahydromethanopterin + Glycine + H2O (R09099, EC 2.1.2.1). Catalysed by glycine hydroxymethyltransferase: Shmt2, Shmt1.
* Chitin <=> N-Acetyl-D-glucosamine. Chitin + H2O <=> N-Acetyl-D-glucosamine + Chitin (R01206, EC 3.2.1.14). Catalysed by chitinase: Chit1 (101702614).
* N-Acetyl-D-glucosamine <=> N-Acetyl-D-mannosamine (R01207, EC 5.1.3.8). Catalysed by N-acylglucosamine 2-epimerase: Renbp (101726189).
* Chitin <=> Chitobiose. Chitin + H2O <=> Chitobiose + Chitin (R02334, EC 3.2.1.14). Catalysed by chitinase: Chit1.
* Chitobiose <=> N-Acetyl-D-glucosamine. Chitobiose + H2O <=> 2 N-Acetyl-D-glucosamine (R00022, EC 3.2.1.52). Catalysed by hexosaminidase: Hexb, Hexa.
* Uroporphyrinogen I <=> Coproporphyrinogen I. Uroporphyrinogen I <=> Coproporphyrinogen I + 4 CO2 (R04972, EC 4.1.1.37). Catalysed by uroporphyrinogen decarboxylase: Urod.
* Heme <=> Biliverdin. Heme + 3 [Reduced NADPH---hemoprotein reductase] + 3 Oxygen <=> Biliverdin + CO + Fe2+ + 3 [Oxidized NADPH---hemoprotein reductase] + 3 H2O (R00311, EC 1.14.14.18). Catalysed by heme oxygenase 1: Hmox1 (101708868); heme oxygenase 2: Hmox2 (101718879).
* Heme <=> Cytochrome c. Cytochrome c <=> Apocytochrome c + Heme (R02480, EC 4.4.1.17). Catalysed by cytochrome c heme-lyase: Hccs (101700661).

Name of this pathway: Metabolic pathways - Heterocephalus glaber (naked mole-rat)
KEGG pathway hgl01100
